A KEGG organism pathway
Organism: Aeromonas sp. 1805 (Prokaryotes > Bacteria > other Gammaproteobacteria > Aeromonas)
Genes are placed on KEGG's reference pathway by orthology. The organism may not use every step.

Reactions:
L-Tyrosine <=> 3-(4-Hydroxyphenyl)pyruvate. L-Tyrosine + 2-Oxoglutarate <=> 3-(4-Hydroxyphenyl)pyruvate + L-Glutamate (R00734, EC 2.6.1.1, 2.6.1.57, 2.6.1.9). Catalysed by aspartate aminotransferase: E5E96_15575; histidinol-phosphate aminotransferase: hisC (E5E96_19020); aromatic-amino-acid transaminase: E5E96_10405.
Prephenate => 3-(4-Hydroxyphenyl)pyruvate. Prephenate + NAD+ <=> 3-(4-Hydroxyphenyl)pyruvate + CO2 + NADH + H+ (R01728, EC 1.3.1.12). Catalysed by chorismate mutase / prephenate dehydrogenase: tyrA (E5E96_15890).

The pathway described above: Novobiocin biosynthesis - Aeromonas sp. 1805
KEGG pathway aerz00401
Class: Metabolism > Biosynthesis of other secondary metabolites
